One subsystem of BV (cumbof/muODE), a genome-scale metabolic model of an organism or community that the file does not name: 4 reactions and 2 genes.

1. O-phospho-L-serine phosphohydrolase, EC 3.1.3.3
   H2O + phosphoserine => Phosphate + L-Serine  (cytosol)
   Genes: CP000139_1_3191
   KEGG R00582; MetaNetX MNXR103260

2. D-O-Phosphoserine phosphohydrolase, EC 3.1.3.3
   H2O + D-O-Phosphoserine => Phosphate + D-Serine  (cytosol)
   Genes: CP000139_1_3191
   KEGG R02853; MetaNetX MNXR103265

3. 3-Phosphoserine:2-oxoglutarate aminotransferase, EC 2.6.1.52
   2-Oxoglutarate + phosphoserine <=> L-Glutamate + 3-Phosphonooxypyruvate  (cytosol)
   Genes: CP000139_1_3274
   KEGG R04173; MetaNetX MNXR103225

4. O-Phospho-4-hydroxy-L-threonine:2-oxoglutarate aminotransferase, EC 2.6.1.52
   2-Oxoglutarate + 4-(Phosphonooxy)-threonine <=> L-Glutamate + 2-Oxo-3-hydroxy-4-phosphobutanoate  (cytosol)
   Genes: CP000139_1_3274
   KEGG R05085; MetaNetX MNXR102169

Genes: CP000139_1_3191, CP000139_1_3274

Subsystem: L-serine biosynthesis I